One subsystem of AGORA2 Escherichia coli G58 1, a genome-scale metabolic model of Escherichia coli G58 1, version 2.01: 21 reactions and 34 genes.

1. Aminoacetone:Oxygen Oxidoreductase (Deaminating) (Flavin-Containing), EC 1.4.3.21, 1.4.3.4, 1.4.3.6
   ammonioacetone + Water + O2 -> Hydrogen peroxide + methylglyoxal + Ammonium  (cytosol)
   Genes: BE95_RS14185

2. aspartate kinase, irreversible
   L-aspartate + ATP -> 4-Phospho-L-aspartate + ADP  (cytosol)
   Genes: 754078.3.124.peg or 754078.3.4318.peg or 754078.3.4398.peg

3. aspartate-semialdehyde dehydrogenase, EC 1.2.1.11
   L-Aspartate 4-semialdehyde + Nicotinamide adenine dinucleotide phosphate + hydrogenphosphate <-> 4-Phospho-L-aspartate + proton + Nicotinamide adenine dinucleotide phosphate - reduced  (cytosol)
   Genes: 754078.3.3744_2.peg

4. choline dehydrogenase, EC 1.1.1.-, 1.1.1.1
   Choline + Nicotinamide adenine dinucleotide -> betaine aldehyde + proton + Nicotinamide adenine dinucleotide - reduced  (cytosol)
   Genes: BE95_RS19345 or (BE95_RS04025 or BE95_RS15005 or WP_001058802.1 or WP_000741518.1 or BE95_RS19275 or BE95_RS00700 or BE95_RS13760)

5. betaine-aldehyde dehydrogenase, EC 1.2.1.8
   betaine aldehyde + Water + Nicotinamide adenine dinucleotide -> glycine betaine + 2 proton + Nicotinamide adenine dinucleotide - reduced  (cytosol)
   Genes: BE95_RS19340

6. betaine-aldehyde dehydrogenase, EC 1.2.1.8
   betaine aldehyde + Water + Nicotinamide adenine dinucleotide phosphate -> glycine betaine + 2 proton + Nicotinamide adenine dinucleotide phosphate - reduced  (cytosol)
   Genes: BE95_RS19340

7. homoserine dehydrogenase (NADH), EC 1.1.1.3
   L-homoserine + Nicotinamide adenine dinucleotide <-> L-Aspartate 4-semialdehyde + proton + Nicotinamide adenine dinucleotide - reduced  (cytosol)
   Genes: 754078.3.124_1.peg or 754078.3.4318_1.peg

8. homoserine dehydrogenase (NADPH), EC 1.1.1.3
   L-homoserine + Nicotinamide adenine dinucleotide phosphate <-> L-Aspartate 4-semialdehyde + proton + Nicotinamide adenine dinucleotide phosphate - reduced  (cytosol)
   Genes: 754078.3.124.peg or 754078.3.4318.peg

9. homoserine kinase, EC 2.7.1.39
   ATP + L-homoserine -> ADP + proton + O-phosphonato-L-homoserine(2-)  (cytosol)
   Genes: 754078.3.125_6.peg

10. Threonine Synthase, EC 4.2.3.1
   Water + O-phosphonato-L-homoserine(2-) -> hydrogenphosphate + L-threonine  (cytosol)
   Genes: 754078.3.126.peg

11. Threonine aldolase
   L-threonine -> Acetaldehyde + Glycine  (cytosol)
   Genes: 754078.3.1079.peg

12. glycine-cleavage complex, EC 1.4.4.2
   Glycine + proton + Lipoylprotein -> S-Aminomethyldihydrolipoylprotein + Carbon dioxide  (cytosol)
   Genes: BE95_RS07260

13. glycine cleavage complex, EC 2.1.2.10
   S-Aminomethyldihydrolipoylprotein + 5,6,7,8-Tetrahydrofolate -> Dihydrolipolprotein + 5,10-Methylenetetrahydrofolate + Ammonium  (cytosol)
   Genes: (BE95_RS07250 and BE95_RS07255) or (WP_001028612.1 or BE95_RS09130)

14. glycine-cleavage complex, EC 1.8.1.4
   Dihydrolipolprotein + Nicotinamide adenine dinucleotide -> proton + Lipoylprotein + Nicotinamide adenine dinucleotide - reduced  (cytosol)
   Genes: BE95_RS20385 or (BE95_RS07260 and BE95_RS07255) or (unknown gene and BE95_RS07255 and unknown gene)

15. Glycine Hydroxymethyltransferase, Reversible, EC 2.1.2.1
   L-serine + 5,6,7,8-Tetrahydrofolate <-> Glycine + Water + 5,10-Methylenetetrahydrofolate  (cytosol)
   Genes: 754078.3.2856.peg

16. glycine C-acetyltransferase, EC 2.3.1.29
   Acetyl-CoA + Glycine <-> L-2-amino-3-oxobutanoic acid + Coenzyme A  (cytosol)
   Genes: 754078.3.3977_4.peg

17. L-threonine dehydrogenase, EC 1.1.1.103
   Nicotinamide adenine dinucleotide + L-threonine -> L-2-amino-3-oxobutanoic acid + proton + Nicotinamide adenine dinucleotide - reduced  (cytosol)
   Genes: 754078.3.3976.peg

18. L-Threonine Deaminase, EC 4.3.1.19
   L-threonine -> 2-Oxobutanoate + Ammonium  (cytosol)
   Genes: 754078.3.3418_2.peg or 754078.3.4136_3.peg

19. Phosphoserine Transaminase, EC 2.6.1.52
   3-phosphonatooxypyruvate(3-) + L-glutamate -> 2-Oxoglutarate + O-Phospho-L-serine  (cytosol)
   Genes: 754078.3.1135_2.peg

20. Phosphoserine Phosphatase (L-Serine), EC 3.1.3.3
   Water + O-Phospho-L-serine -> hydrogenphosphate + L-serine  (cytosol)
   Genes: 754078.3.108_4.peg

21. d_Serine deaminase, EC 4.3.1.18
   D-serine -> Ammonium + Pyruvate  (cytosol)
   Genes: BE95_RS09750 or WP_000426427.1

Subsystem: Glycine, serine, alanine, and threonine metabolism